Transport, Outer Membrane in Escherichia coli str. K-12 substr. MG1655
Subsystem of iJO1366 (dn8-bit/Muacc), a genome-scale metabolic model of Escherichia coli str. K-12 substr. MG1655. It holds 46 reactions and 24 genes.

reaction | equation | compartment | EC | gene rule | PMID
deoxycytidine transport via diffusion (extracellular to periplasm) | Deoxycytidine [extracellular] <=> Deoxycytidine [periplasm] | several | - | tsx | -
Coprogen transport via ton system (extracellular) | coprogen [extracellular] + H+ [periplasm] => coprogen [periplasm] + H+ [cytoplasm] | several | - | fhuE and ((tonB and exbD) and exbB) | -
Octadecenoate (n-C18:1) transport via facilitated irreversible diffusion (extracellular to periplasm) | octadecenoate (n-C18:1) [extracellular] => octadecenoate (n-C18:1) [periplasm] | several | - | fadL | -
Chloramphenicol transport via TolC system | Chloramphenicol [periplasm] + H+ [periplasm] => H+ [cytoplasm] + Chloramphenicol [extracellular] | several | - | ((acrA and acrB) and tolC) or ((acrA and acrD) and tolC) | -
Doxorubicin transport via TolC system | doxorubicin [periplasm] + H+ [periplasm] => H+ [cytoplasm] + doxorubicin [extracellular] | several | - | ((acrA and acrB) and tolC) or ((acrA and acrD) and tolC) | -
Adenosylcobalimin transport via ton system (extermal) | Adenosylcobalamin [extracellular] + H+ [periplasm] => H+ [cytoplasm] + Adenosylcobalamin [periplasm] | several | - | btuB and ((tonB and exbD) and exbB) | -
uridine transport via diffusion (extracellular to periplasm) | Uridine [extracellular] <=> Uridine [periplasm] | several | - | tsx | -
maltopentaoseMaltotriose transport via diffusion (extracellular to periplasm) irreversible | Maltopentaose [extracellular] => Maltopentaose [periplasm] | several | - | lamB | -
Cob(1)alamin transport via ton system (extermal) | Cob(I)alamin [extracellular] + H+ [periplasm] => H+ [cytoplasm] + Cob(I)alamin [periplasm] | several | - | btuB and ((tonB and exbD) and exbB) | -
Fatty acid (dodecanoate) transport via facilitated irreversible diffusion (extracellular to periplasm) | Dodecanoate (n-C12:0) [extracellular] => Dodecanoate (n-C12:0) [periplasm] | several | - | fadL | -
Hexadecenoate transport via facilitated irreversible diffusion (extracellular to periplasm) | Hexadecenoate (n-C16:1) [extracellular] => Hexadecenoate (n-C16:1) [periplasm] | several | - | fadL | -
maltohexaose transport via diffusion (extracellular to periplasm) irreversible | Maltohexaose [extracellular] => Maltohexaose [periplasm] | several | - | lamB | -
D-glucose transport via diffusion (extracellular to periplasm) irreversible | D-Glucose [extracellular] => D-Glucose [periplasm] | several | - | lamB | -
ferric 2,3-dihydroxybenzoylserine transport via ton system (extracellular) | ferric 2,3-dihydroxybenzoylserine [extracellular] + H+ [periplasm] => H+ [cytoplasm] + ferric 2,3-dihydroxybenzoylserine [periplasm] | several | - | (fiu and ((tonB and exbD) and exbB)) or (cirA and ((tonB and exbD) and exbB)) | -
Fusidic acid transport via TolC system | H+ [periplasm] + fusidic acid [periplasm] => H+ [cytoplasm] + fusidic acid [extracellular] | several | - | ((acrA and acrB) and tolC) or ((acrA and acrD) and tolC) | -
Tetradecanoate transport via facilitated irreversible diffusion (extracellular to periplasm) | tetradecanoate (n-C14:0) [extracellular] => tetradecanoate (n-C14:0) [periplasm] | several | - | fadL | -
maltotetraoseMaltotriose transport via diffusion (extracellular to periplasm) irreversible | Maltotetraose [extracellular] => Maltotetraose [periplasm] | several | - | lamB | -
Cobinamide transport via ton system (extermal) | Cobinamide [extracellular] + H+ [periplasm] => H+ [cytoplasm] + Cobinamide [periplasm] | several | - | btuB and ((tonB and exbD) and exbB) | -
aerobactin transport via ton system (extracellular) | Aerobactin [extracellular] + H+ [periplasm] => H+ [cytoplasm] + Aerobactin [periplasm] | several | - | - | -
ferroxamine transport via ton system (extracellular) | ferroxamine [extracellular] + H+ [periplasm] => H+ [cytoplasm] + ferroxamine [periplasm] | several | - | fhuA and ((tonB and exbD) and exbB) | -
ferric-dicitrate transport via ton system (extracellular) | Fe(III)dicitrate [extracellular] + H+ [periplasm] => Fe(III)dicitrate [periplasm] + H+ [cytoplasm] | several | - | fecA and ((tonB and exbD) and exbB) | -
Hexadecanoate transport via facilitated irreversible diffusion (extracellular to periplasm) | Hexadecanoate (n-C16:0) [extracellular] => Hexadecanoate (n-C16:0) [periplasm] | several | - | fadL | -
myo-inositol phosphate transport via diffusion (extracellular to periplasm) | myo-Inositol hexakisphosphate [extracellular] => myo-Inositol hexakisphosphate [periplasm] | several | - | - | -
Fe-enterobactin transport via ton system (extracellular) | H+ [periplasm] + Fe-enterobactin [extracellular] => H+ [cytoplasm] + Fe-enterobactin [periplasm] | several | - | fepA and ((tonB and exbD) and exbB) | -
deoxyuridine transport via diffusion (extracellular to periplasm) | Deoxyuridine [extracellular] <=> Deoxyuridine [periplasm] | several | - | tsx | -
Minocycline transport via TolC system | minocycline [periplasm] + H+ [periplasm] => H+ [cytoplasm] + minocycline [extracellular] | several | - | ((acrA and acrB) and tolC) or ((acrA and acrD) and tolC) | -
adenosine transport via diffusion (extracellular to periplasm) | Adenosine [extracellular] <=> Adenosine [periplasm] | several | - | tsx | -
maltoseMaltotriose transport via diffusion (extracellular to periplasm) irreversible | Maltose [extracellular] => Maltose [periplasm] | several | - | lamB | -
Tetradecenoate transport via facilitated irreversible diffusion (extracellular to periplasm) | tetradecenoate (n-C14:1) [extracellular] => tetradecenoate (n-C14:1) [periplasm] | several | - | fadL | -
Maltotriose transport via diffusion (extracellular to periplasm) irreversible | Maltotriose [extracellular] => Maltotriose [periplasm] | several | - | lamB | -
N-acetylneuraminate transport via diffusion (extracellular to periplasm) | N-Acetylneuraminate [extracellular] <=> N-Acetylneuraminate [periplasm] | several | - | (nanC or ompF) or ompC | -
Octadecanoate transport via facilitated irreversible diffusion (extracellular to periplasm) | octadecanoate (n-C18:0) [extracellular] => octadecanoate (n-C18:0) [periplasm] | several | - | fadL | -
ferrichrome transport via ton system (extracellular) | Ferrichrome [extracellular] + H+ [periplasm] => H+ [cytoplasm] + Ferrichrome [periplasm] | several | - | fhuA and ((tonB and exbD) and exbB) | -
deoxyadenosine transport via diffusion (extracellular to periplasm) | Deoxyadenosine [extracellular] <=> Deoxyadenosine [periplasm] | several | - | tsx | -
copper transport out via proton antiport | H+ [extracellular] + Cu+ [cytoplasm] => H+ [cytoplasm] + Cu+ [extracellular] | several | - | ((cusC and cusF) and cusB) and cusA | -
aerobactin secretion (to extracellular) | H+ [periplasm] + aerobactin minus Fe3 [periplasm] => H+ [cytoplasm] + aerobactin minus Fe3 [extracellular] | several | - | - | -
Fe(III)hydroxamine transport via ton system (extracellular) | Fe(III)hydroxamate [extracellular] + H+ [periplasm] => H+ [cytoplasm] + Fe(III)hydroxamate [periplasm] | several | - | fhuA and ((tonB and exbD) and exbB) | -
Tetracycline transport via TolC system | tetracycline [periplasm] + H+ [periplasm] => H+ [cytoplasm] + tetracycline [extracellular] | several | - | ((acrA and acrB) and tolC) or ((acrA and acrD) and tolC) | -
protoheme transport irreversible out via diffusion (periplasm to extracellular) | Protoheme [periplasm] => Protoheme [extracellular] | several | - | - | -
1,4-alpha-D-glucan transport via diffusion (extracellular to periplasm) irreversible | 1,4-alpha-D-glucan [extracellular] => 1,4-alpha-D-glucan [periplasm] | several | 2.4.1.161 | lamB | -
inosine transport via diffusion (extracellular to periplasm) | Inosine [extracellular] <=> Inosine [periplasm] | several | - | tsx | -
Guanine transport via diffusion (extracellular to periplasm) | Guanine [extracellular] <=> Guanine [periplasm] | several | - | tsx | -
Rifampin transport via TolC system | rifampin [periplasm] + H+ [periplasm] => H+ [cytoplasm] + rifampin [extracellular] | several | - | ((acrA and acrB) and tolC) or ((acrA and acrD) and tolC) | -
Rifampin transport via diffusion (extracellular to periplasm) | rifampin [extracellular] <=> rifampin [periplasm] | several | - | none (spontaneous) | -
Novobiocin transport via TolC system | novobiocin [periplasm] + H+ [periplasm] => novobiocin [extracellular] + H+ [cytoplasm] | several | - | ((acrA and acrB) and tolC) or ((acrA and acrD) and tolC) | -
Novobiocin transport via diffusion (extracellular to periplasm) | novobiocin [extracellular] <=> novobiocin [periplasm] | several | - | none (spontaneous) | -